TCA Cycle in Bacteroides thetaiotaomicron VPI-5482
Subsystem of modelJoint_HS_ALL_c400 (opencobra/cobratoolbox), a genome-scale metabolic model of Bacteroides thetaiotaomicron VPI-5482. It holds 29 reactions and 29 genes.

reaction | equation | compartment | EC | gene rule | PMID
pyruvate carboxylase | BTpyr + BTatp + BThco3 -> BTh + BTpi + BTadp + BToaa | cytosol | - | BT_1196 | -
phosphoenolpyruvate carboxykinase | BTatp + BToaa <-> BTco2 + BTadp + BTpep | cytosol | - | BT_2790 | -
succinyl-CoA synthetase (ADP-forming) | BTcoa + BTatp + BTsucc <-> BTpi + BTadp + BTsuccoa | cytosol | - | BT_0787 and BT_0788 | -
2-oxoglutarate synthase (rev) | BTco2 + BTfdxrd + BTsuccoa <-> BTh + BTakg + BTcoa + BTfdxox | cytosol | - | (BT_0329 and BT_0330 and BT_0331 and BT_0333) or (BT_2836 and BT_2837) | -
isocitrate dehydrogenase (NADP) | BTnadp + BTicit <-> BTakg + BTnadph + BTco2 | cytosol | - | BT_2071 | -
2-oxoglutarate synthase (reversible) | BTakg + BTcoa + 2 BTfdox <-> BTh + BTco2 + BTsuccoa + 2 BTfdred | cytosol | - | (BT_0329 and BT_0330 and BT_0331 and BT_0333) or (BT_2836 and BT_2837) | -
malate dehydrogenase | BTnad + BTmal-L <-> BTh + BTnadh + BToaa | cytosol | - | BT_2510 or BT_3911 | -
citrate synthase | BTh2o + BTaccoa + BToaa -> BTh + BTcoa + BTcit | cytosol | - | BT_2070 | -
aconitase (half-reaction A, Citrate hydro-lyase) | BTcit <-> BTh2o + BTacon-C | cytosol | - | BT_2072 | -
aconitase (half-reaction B, Isocitrate hydro-lyase) | BTh2o + BTacon-C <-> BTicit | cytosol | - | BT_2072 | -
fumarase | BTh2o + BTfum <-> BTmal-L | cytosol | - | BT_2256 | -
citrate synthase | FPh2o + FPaccoa + FPoaa -> FPh + FPcoa + FPcit | cytosol | - | FAEPRAA2165_00998 | -
aconitase | FPcit <-> FPicit | cytosol | - | FAEPRAA2165_02141 or FAEPRAA2165_02140 | -
isocitrate dehydrogenase (NADP) | FPnadp + FPicit <-> FPakg + FPnadph + FPco2 | cytosol | - | FAEPRAA2165_00670 | -
phosphoenolpyruvate carboxykinase | FPatp + FPoaa <-> FPco2 + FPadp + FPpep | cytosol | - | FAEPRAA2165_02748 | -
fumarate reductase | BTfum + BTmql10 -> BTsucc + BTmqn10 | cytosol | - | BT_3054 and BT_3055 | -
succinate dehydrogenase | BTsucc + BTfad <-> BTfum + BTfadh2 | cytosol | - | BT_3054 and BT_3055 | -
fumarate reductase | BTfum + BTmql11 -> BTsucc + BTmqn11 | cytosol | - | BT_3054 and BT_3055 | -
succinate dehydrogenase (irreversible) | BTsucc + BTq8 -> BTfum + BTq8h2 | cytosol | - | BT_3054 and BT_3055 | -
fumarate reductase | BTfum + BTmql8 -> BTmqn8 + BTsucc | cytosol | - | BT_3054 and BT_3055 | -
fumarate reductase | BTfum + BT2dmmql8 -> BT2dmmq8 + BTsucc | cytosol | - | BT_3054 and BT_3055 | -
fumarate reductase | BTfum + BTmql7 -> BTsucc + BTmqn7 | cytosol | - | BT_3054 and BT_3055 | -
fumarate reductase | BTfum + BTmql9 -> BTsucc + BTmqn9 | cytosol | - | BT_3054 and BT_3055 | -
fumarate reductase | FPfum + FPmql8 -> FPmqn8 + FPsucc | cytosol | - | (FAEPRAA2165_03260 and FAEPRAA2165_03261) or FAEPRAA2165_01564 or FAEPRAA2165_02925 | -
succinate dehydrogenase | FPfad + FPsucc <-> FPfadh2 + FPfum | cytosol | - | (FAEPRAA2165_03260 and FAEPRAA2165_03261) or FAEPRAA2165_01564 or FAEPRAA2165_02925 | -
succinate dehyrdogenase | FPfadh2 + FPq8 <-> FPfad + FPq8h2 | cytosol | - | FAEPRAA2165_03260 and FAEPRAA2165_03261 | -
fumarate reductase | FPfum + FP2dmmql8 -> FPsucc + FP2dmmq8 | cytosol | - | (FAEPRAA2165_03260 and FAEPRAA2165_03261) or FAEPRAA2165_01564 or FAEPRAA2165_02925 | -
succinate dehydrogenase (irreversible) | FPq8 + FPsucc -> FPfum + FPq8h2 | cytosol | - | (FAEPRAA2165_03260 and FAEPRAA2165_03261) or FAEPRAA2165_01564 or FAEPRAA2165_02925 | -
fumarase | FPh2o + FPfum <-> FPmal-L | cytosol | - | FAEPRAA2165_03472 and FAEPRAA2165_03471 | -